Porphyrin and chlorophyll metabolism in an organism or community that the file does not name
Subsystem of CP000712 (sDiegoMart/coralme), a genome-scale metabolic model of an organism or community that the file does not name. It holds 6 reactions and 6 genes.
The model file names no subsystems; reactions are grouped by the subsystem or pathway that their identifiers have in BiGG, VMH, KEGG or MetaCyc, so a group may be only a fragment of its pathway.

1. Precorrin-6A reductase, EC 1.3.1.54, 1.3.1.106
   H+ + NADPH + Precorrin 6A -> NADP+ + Precorrin 6B  (cytosol)
   Genes: G_PA14_26460

2. Precorrin-6Y C5,15-methyltransferase (decarboxylating), EC 2.1.1.132
   2 S-Adenosyl-L-methionine + Precorrin 6B -> 2 H+ + CO2 + 2 S-Adenosyl-L-homocysteine + Precorrin 8  (cytosol)
   Genes: G_PA14_26480

3. Precorrin-3B C17-methyltransferase, EC 2.1.1.131, 3.7.1.12
   S-Adenosyl-L-methionine + Precorrin 3B -> 3 H+ + S-Adenosyl-L-homocysteine + Precorrin 4  (cytosol)
   Genes: G_PA14_26530

4. Precorrin-4 C11-methyltransferase, EC 2.1.1.133, 2.1.1.271
   S-Adenosyl-L-methionine + Precorrin 4 -> H+ + S-Adenosyl-L-homocysteine + Precorrin 5  (cytosol)
   Genes: G_PA14_25920

5. Precorrin-2 C20-methyltransferase, EC 2.1.1.130, 2.1.1.151
   S-Adenosyl-L-methionine + Dihydrosirohydrochlorin -> H+ + S-Adenosyl-L-homocysteine + Precorrin 3 A  (cytosol)
   Genes: G_PA14_26510

6. Cob(I)yrinic acid a,c-diamide adenosyltransferase, EC 2.5.1.17
   ATP + H+ + Cob(I)yrinate a,c diamide -> Inorganic triphosphate + Adenosyl cobyrinate diamide  (cytosol)
   Genes: G_PA14_47790